Glycine, serine and threonine metabolism in an organism or community that the file does not name
Subsystem of bin27.fa_assembly.RAST.mdl (vicru93/Community-scale-metabolic-modelling-in-AD), a genome-scale metabolic model of an organism or community that the file does not name. It holds 16 reactions and 33 genes.
The model file names no subsystems; reactions are grouped by the subsystem or pathway that their identifiers have in BiGG, VMH, KEGG or MetaCyc, so a group may be only a fragment of its pathway.

reaction | equation | compartment | EC | gene rule | PMID
rxn00337_c0: ATP:L-aspartate 4-phosphotransferase | ATP + L-Aspartate <-> ADP + 4-Phospho-L-aspartate | cytosol | 2.7.2.4 | bin27.fa_assembly.RAST.CDS.1669 and bin27.fa_assembly.RAST.CDS.1669_mRNA | -
rxn01643_c0: L-Aspartate-4-semialdehyde:NADP+ oxidoreductase (phosphorylating) | NADPH + H+ + 4-Phospho-L-aspartate -> NADP + Phosphate + L-Aspartate4-semialdehyde | cytosol | 1.2.1.11 | bin27.fa_assembly.RAST.CDS.3015_mRNA and bin27.fa_assembly.RAST.CDS.3015 | -
rxn04786_c0: L-2,4-diaminobutyrate:2-oxoglutarate 4-aminotransferase | L-Glutamate + L-Aspartate4-semialdehyde <-> 2-Oxoglutarate + L-2,4-Diaminobutyrate | cytosol | 2.6.1.76, 2.6.1.- | bin27.fa_assembly.RAST.CDS.2228 and bin27.fa_assembly.RAST.CDS.2228_mRNA | -
rxn02914_c0: 3-Phosphoserine:2-oxoglutarate aminotransferase | 2-Oxoglutarate + phosphoserine <-> L-Glutamate + 3-Phosphonooxypyruvate | cytosol | 2.6.1.52 | bin27.fa_assembly.RAST.CDS.1260 and bin27.fa_assembly.RAST.CDS.1260_mRNA | -
rxn01101_c0: 3-Phospho-D-glycerate:NAD+ 2-oxidoreductase | NAD + 3-Phosphoglycerate <-> NADH + H+ + 3-Phosphonooxypyruvate | cytosol | 1.1.1.95 | bin27.fa_assembly.RAST.CDS.2193 and bin27.fa_assembly.RAST.CDS.2193_mRNA | -
rxn04787_c0: L-2,4-diaminobutyrate acetyltransferase | Acetyl-CoA + L-2,4-Diaminobutyrate -> CoA + H+ + N-gamma-Acetyldiaminobutyrate | cytosol | 2.3.1.178 | bin27.fa_assembly.RAST.CDS.2229 and bin27.fa_assembly.RAST.CDS.2229_mRNA | -
rxn04788_c0: Ectoine hydro-lyase | N-gamma-Acetyldiaminobutyrate <-> H2O + Ectoine | cytosol | 4.2.1.108 | bin27.fa_assembly.RAST.CDS.3094_mRNA and bin27.fa_assembly.RAST.CDS.3094 | -
rxn00420_c0: O-phospho-L-serine phosphohydrolase | H2O + phosphoserine -> Phosphate + L-Serine | cytosol | 3.1.3.3 | bin27.fa_assembly.RAST.CDS.2974_mRNA and bin27.fa_assembly.RAST.CDS.590 and bin27.fa_assembly.RAST.CDS.2974 and bin27.fa_assembly.RAST.CDS.590_mRNA | -
rxn00165_c0: L-serine ammonia-lyase | L-Serine -> NH3 + Pyruvate | cytosol | 4.3.1.19, 4.3.1.17 | bin27.fa_assembly.RAST.CDS.255 | -
rxn00424_c0: L-Serine:glyoxylate aminotransferase | Glyoxalate + L-Serine <-> Glycine + Hydroxypyruvate | cytosol | 2.6.1.45 | bin27.fa_assembly.RAST.CDS.2612 and bin27.fa_assembly.RAST.CDS.2612_mRNA | -
rxn00274_c0: Acetyl-CoA:glycine C-acetyltransferase | Acetyl-CoA + Glycine -> CoA + L-2-Amino-acetoacetate | cytosol | 2.3.1.29 | - | -
rxn01068_c0: L-Threonine:NAD+ oxidoreductase | NADH + H+ + L-2-Amino-acetoacetate -> NAD + L-Threonine | cytosol | 1.1.1.103 | - | -
rxn00737_c0: L-threonine ammonia-lyase (2-oxobutanoate-forming) | L-Threonine -> NH3 + 2-Oxobutyrate | cytosol | 4.3.1.19 | bin27.fa_assembly.RAST.CDS.255 | -
rxn01964_c0: L-serine hydro-lyase [adding 1-C-(indol-3-yl)glycerol 3-phosphate; L-tryptophan and glyceraldehyde-3-phosphate-forming] | L-Serine + Indoleglycerol phosphate -> H2O + L-Tryptophan + Glyceraldehyde3-phosphate | cytosol | 4.2.1.20 | bin27.fa_assembly.RAST.CDS.2706_mRNA and bin27.fa_assembly.RAST.CDS.2464 and bin27.fa_assembly.RAST.CDS.2464_mRNA and bin27.fa_assembly.RAST.CDS.2706 and bin27.fa_assembly.RAST.CDS.2705 and bin27.fa_assembly.RAST.CDS.2705_mRNA and bin27.fa_assembly.RAST.CDS.41 and bin27.fa_assembly.RAST.CDS.41_mRNA | -
rxn00692_c0: 5,10-Methylenetetrahydrofolate:glycine hydroxymethyltransferase | L-Serine + Tetrahydrofolate -> H2O + Glycine + 5-10-Methylenetetrahydrofolate | cytosol | 2.1.2.1 | - | -
rxn10770_c0: choline dehydrogenase | NAD + Choline <-> NADH + H+ + Betaine aldehyde | cytosol | 1.1.1.1 | bin27.fa_assembly.RAST.CDS.1692 and bin27.fa_assembly.RAST.CDS.2801_mRNA and bin27.fa_assembly.RAST.CDS.38 and bin27.fa_assembly.RAST.CDS.2801 | -

Genes: bin27.fa_assembly.RAST.CDS.255, bin27.fa_assembly.RAST.CDS.1669, bin27.fa_assembly.RAST.CDS.1669_mRNA, bin27.fa_assembly.RAST.CDS.3015_mRNA, bin27.fa_assembly.RAST.CDS.3015, bin27.fa_assembly.RAST.CDS.2612, bin27.fa_assembly.RAST.CDS.2612_mRNA, bin27.fa_assembly.RAST.CDS.2229, bin27.fa_assembly.RAST.CDS.2229_mRNA, bin27.fa_assembly.RAST.CDS.2974_mRNA, bin27.fa_assembly.RAST.CDS.590, bin27.fa_assembly.RAST.CDS.2974, bin27.fa_assembly.RAST.CDS.590_mRNA, bin27.fa_assembly.RAST.CDS.3094_mRNA, bin27.fa_assembly.RAST.CDS.3094, bin27.fa_assembly.RAST.CDS.2193, bin27.fa_assembly.RAST.CDS.2193_mRNA, bin27.fa_assembly.RAST.CDS.2228, bin27.fa_assembly.RAST.CDS.2228_mRNA, bin27.fa_assembly.RAST.CDS.1692, bin27.fa_assembly.RAST.CDS.2801_mRNA, bin27.fa_assembly.RAST.CDS.38, bin27.fa_assembly.RAST.CDS.2801, bin27.fa_assembly.RAST.CDS.2706_mRNA, bin27.fa_assembly.RAST.CDS.2464, bin27.fa_assembly.RAST.CDS.2464_mRNA, bin27.fa_assembly.RAST.CDS.2706, bin27.fa_assembly.RAST.CDS.2705, bin27.fa_assembly.RAST.CDS.2705_mRNA, bin27.fa_assembly.RAST.CDS.41, bin27.fa_assembly.RAST.CDS.41_mRNA, bin27.fa_assembly.RAST.CDS.1260, bin27.fa_assembly.RAST.CDS.1260_mRNA